# Cardiolipin Biosynthesis CL(22:5(7Z,10Z,13Z,16Z,19Z)/14:0/22:5(4Z,7Z,10Z,13Z,16Z)/16:0) (SMP0310781)

Organism: Mus musculus
Category: Metabolite Pathway / Metabolic

## Description
Cardiolipin (CL) is an important component of the inner mitochondrial membrane where it constitutes about 20% of the total lipid composition. It is essential for the optimal function of numerous enzymes that are involved in mitochondrial energy metabolism (Wikipedia). Cardiolipin biosynthesis occurs mainly in the mitochondria, but there also exists an alternative synthesis route for CDP-diacylglycerol that takes place in the endoplasmic reticulum. This second route may supplement this pathway. All membrane-localized enzymes are coloured dark green in the image. First, dihydroxyacetone phosphate (or glycerone phosphate) from glycolysis is used by the cytosolic enzyme glycerol-3-phosphate dehydrogenase [NAD(+)] to synthesize sn-glycerol 3-phosphate. Second, the mitochondrial outer membrane enzyme glycerol-3-phosphate acyltransferase esterifies an acyl-group to the sn-1 position of sn-glycerol 3-phosphate to form 1-acyl-sn-glycerol 3-phosphate (lysophosphatidic acid or LPA). Third, the enzyme 1-acyl-sn-glycerol-3-phosphate acyltransferase converts LPA into phosphatidic acid (PA or 1,2-diacyl-sn-glycerol 3-phosphate) by esterifying an acyl-group to the sn-2 position of the glycerol backbone. PA is then transferred to the inner mitochondrial membrane to continue cardiolipin synthesis. Fourth, magnesium-dependent phosphatidate cytidylyltransferase catalyzes the conversion of PA into CDP-diacylglycerol. Fifth, CDP-diacylglycerol--glycerol-3-phosphate 3-phosphatidyltransferase synthesizes phosphatidylglycerophosphate (PGP). Sixth, phosphatidylglycerophosphatase and protein-tyrosine phosphatase dephosphorylates PGP to form phosphatidylglycerol (PG). Last, cardiolipin synthase catalyzes the synthesis of cardiolipin by transferring a phosphatidyl group from a second CDP-diacylglycerol to PG. It requires a divalent metal cation cofactor.

## References
PMID 3027100, PMID 3755721, PMID 3015943, PMID 1721057, PMID 16682971, PMID 16141072